blankName (saracardoso/Metabolic_Models): Fatty acid oxidation (part 1 of 3)
Organism: Homo sapiens
455 reactions and 65 genes.

- ocosatetraenoylcarnitine [cytosol] <-> ocosatetraenoylcarnitine [mitochondria]. Transport into the Mitochondria (Carnitine), encoded by SLC25A20.
- H2O + NAD+ + 2(S)-pristanal -> 2 H+ + NADH + pristanic acid in the cytosol. Aldehyde Dehydrogenase (Pristanal, NAD), encoded by ALDH3A2. PMID 11591435, 8528251.
- ATP + CoA + pristanic acid -> AMP + PPi + Pristanoyl Coenzyme A in the cytosol. Fatty-Acid- Coenzyme A Ligase (EC 6.2.1.3), encoded by SLC27A2. PMID 11591435.
- eicosanoylcarnitine [cytosol] <-> eicosanoylcarnitine [mitochondria]. Transport into the Mitochondria (Carnitine), encoded by SLC25A20.
- L-palmitoylcarnitine [cytosol] <-> L-palmitoylcarnitine [mitochondria]. C160 Transport into the Mitochondria, encoded by SLC25A20. PMID 14598172.
- palmitoleoyl-carnitine [cytosol] <-> palmitoleoyl-carnitine [mitochondria]. C161 Transport into the Mitochondria (EC 2.3.1.21), encoded by SLC25A20.
- stearoylcarnitine [cytosol] <-> stearoylcarnitine [mitochondria]. C180 Transport into the Mitochondria, encoded by SLC25A20. PMID 14598172.
- arachidonyl-carnitine [cytosol] <-> arachidonyl-carnitine [mitochondria]. Arachidonic Acid Transport into the Mitochondria, encoded by SLC25A20. PMID 14598172.
- docosahexaenoylcarnitine [cytosol] -> docosahexaenoylcarnitine [mitochondria]. C226 Transport into the Mitochondria, no gene assigned. PMID 14598172. Closed in the default model.
- (7Z,10Z,13Z,16Z,19Z)-docosapentaenoylcarnitine [cytosol] <-> (7Z,10Z,13Z,16Z,19Z)-docosapentaenoylcarnitine [mitochondria]. Transport into the Mitochondria (Carnitine), encoded by SLC25A20.
- (4Z,7Z,10Z,13Z,16Z)-docosapentaenoylcarnitine [cytosol] <-> (4Z,7Z,10Z,13Z,16Z)-docosapentaenoylcarnitine [mitochondria]. Transport into the Mitochondria (Carnitine) (EC 3.5.4.12), encoded by SLC25A20.
- eicosatrienoylcarnitine [cytosol] <-> eicosatrienoylcarnitine [mitochondria]. Transport into the Mitochondria (Carnitine), encoded by SLC25A20.
- 2,6-dimethylheptanoyl-carnitine [cytosol] -> 2,6-dimethylheptanoyl-carnitine [mitochondria]. Transport of 2, 6 Dimethylheptanoyl Carnitine, Mitochondrial (EC 2.5.1.1), no gene assigned. Closed in the default model.
- 4,8-dimethylnonanoylcarnitine [cytosol] -> 4,8-dimethylnonanoylcarnitine [mitochondria]. 4, 8 Dimethylnonanoyl Carnitine Transport, Mitochondrial (EC 2.3.1.21), no gene assigned. PMID 9299016, 9819701. Closed in the default model.
- (8Z,11Z,14Z,17Z)-eicosatetraenoylcarnitine [cytosol] <-> (8Z,11Z,14Z,17Z)-eicosatetraenoylcarnitine [mitochondria]. Transport of 8Z,11Z,14Z,17Z-Eicosatetraenoylcarnitine, Mitochondrial, encoded by SLC25A20.
- ATP + CoA + elaidate <-> (2E)-octadecenoyl-CoA + AMP + PPi in the cytosol. Fatty-Acid- Coenzyme A Ligase (EC 6.2.1.3), encoded by ACSL1. PMID 15292367.
- (2E)-octadecenoyl-CoA + L-carnitine -> (9E)-octadecenoylcarnitine + CoA in the cytosol. Carnitine O-Palmitoyltransferase (EC 2.3.1.21), encoded by CPT1A or CPT1C or CPT1B. Closed in the default model.
- (9E)-octadecenoylcarnitine [cytosol] <-> (9E)-octadecenoylcarnitine [mitochondria]. Transport of (9E)-Octadecenoylcarnitine, Mitochondrial (EC 2.3.1.21), encoded by SLC25A20.
- (9E)-octadecenoylcarnitine + CoA <-> (2E)-octadecenoyl-CoA + L-carnitine in the mitochondria. Carnitine Transferase (EC 2.6.1.1), encoded by CPT2.
- (2E)-octadecenoyl-CoA + 5 CoA + 4 FAD + 5 H2O + 5 NAD+ -> 5 acetyl-CoA + 4 FADH2 + 5 H+ + 5 NADH + octanoyl-CoA in the mitochondria. Beta Oxidation Fatty Acid (EC 4.2.1.74), encoded by ACADM or ACADS.
- CoA + 3-Oxo-Cis-8-Tetradecenoyl Coenzyme A <-> acetyl-CoA + Cis-6-Dodecenoyl Coenzyme A in the mitochondria. Acetyl Coenzyme A C-Acyltransferase (EC 2.3.1.16), encoded by HADHA or HADHB or ACAA2. PMID 10407780, 7775433.
- O2 + Cis-6-Dodecenoyl Coenzyme A -> H2O2 + trans,cis-lauro-2,6-dienoyl-CoA in the mitochondria. Acyl Coenzyme A Oxidase (EC 1.3.3.6), encoded by ACOX1. PMID 11356164, 7775433.
- 3 CoA + 3 FAD + 3 H2O + 3 NAD+ + octanoyl-CoA -> 4 acetyl-CoA + 3 FADH2 + 3 H+ + 3 NADH in the mitochondria. Beta Oxidation of Med/Long Chain Fatty Acid (EC 1.3.99.3), encoded by ACADM or ACADS. PMID 2565344, 3035565.
- NADP+ + octanoyl-CoA <-> (2E)-octenoyl-CoA + H+ + NADPH in the mitochondria. Trans-Oct-2-Enoyl Coenzyme A Reductase (EC 1.3.1.38), encoded by PECR or MECR. PMID 12654921.
- octanoyl-CoA + ubiquinone -> (2E)-octenoyl-CoA + ubiquinol in the mitochondria. Acyl-CoA Oxidase (EC 1.3.3.6), encoded by ACOX3 or ACOX1. PMID 17603022, 1774065, 3597357, 6240978, 7876265. Closed in the default model.
- CoA + FAD + H2O + NAD+ + octanoyl-CoA -> acetyl-CoA + FADH2 + H+ + hexanoyl-CoA + NADH in the mitochondria. Fatty Acid Beta Oxidation (C8->C6), Mitochondrial, encoded by ACADM and ECHS1 and HADH and ACAA2. PMID 20195903, 20490924, 17143551.
- (2E)-hexenoyl-CoA + H+ + NADPH <-> hexanoyl-CoA + NADP+ in the mitochondria. Trans-Hex-2-Enoyl Coenzyme A Reductase (EC 1.3.1.38), encoded by PECR or MECR. PMID 12654921.
- hexanoyl-CoA + ubiquinone -> (2E)-hexenoyl-CoA + ubiquinol in the mitochondria. Acyl-CoA Oxidase (EC 1.3.3.6), encoded by ACOX3 or ACOX1. PMID 17603022, 1774065, 3597357, 6240978, 7876265. Closed in the default model.
- (2E)-hexenoyl-CoA + CoA + H2O + NAD+ -> acetyl-CoA + butyryl-CoA + H+ + NADH in the mitochondria. Fatty Acid Beta Oxidation (C6:1->C4:0), Mitochondrial, encoded by ECHS1 and HADH and ACAA2. PMID 20195903, 20490924, 17143551.
- butyryl-CoA + CoA + FAD + H2O + NAD+ -> 2 acetyl-CoA + FADH2 + H+ + NADH in the mitochondria. Fatty Acid Beta Oxidation (C4->C2), Mitochondrial, encoded by ACADS and ECHS1 and HADH and ACAA2. PMID 20195903, 20490924, 17143551.
- CoA + FAD + H2O + hexanoyl-CoA + NAD+ -> acetyl-CoA + butyryl-CoA + FADH2 + H+ + NADH in the mitochondria. Fatty Acid Beta Oxidation (C6->C4), Mitochondrial, encoded by ACADM and ECHS1 and HADH and ACAA2. PMID 20195903, 20490924, 17143551.
- H2O + hexanoyl-CoA -> CoA + H+ + Hexanoate (N-C6:0) in the mitochondria. Acyl-Coenzyme A Hydrolase, Mitochondrial, no gene assigned. Closed in the default model.
- CoA + hexadecenoylcarnitine(9) <-> (2E)-hexadecenoyl-CoA + L-carnitine in the mitochondria. C161 Transport into the Mitochondria (EC 2.3.1.21), encoded by CPT2.
- (2E)-hexadecenoyl-CoA + 4 CoA + 3 FAD + 4 H2O + 4 NAD+ -> 4 acetyl-CoA + 3 FADH2 + 4 H+ + 4 NADH + octanoyl-CoA in the mitochondria. Beta Oxidation Fatty Acid (EC 4.2.1.74), encoded by ACADM or ACADS.
- NADP+ + palmitoyl-CoA <-> (2E)-hexadecenoyl-CoA + H+ + NADPH in the mitochondria. Trans-Hexadec-2-Enoyl Coenzyme A Reductase (EC 1.3.1.38), encoded by PECR or MECR. PMID 12654921.
- CoA + Alpha-Linolenyl Carnitine <-> L-carnitine + linolenoyl-CoA in the mitochondria. Carnitine Transferase, encoded by CPT2.
- CoA + (9Z,12Z,15Z,18Z,21Z)-tetracosapentaenoylcarnitine <-> L-carnitine + (9Z,12Z,15Z,18Z,21Z)-tetracosapentaenoyl-CoA in the mitochondria. Carnitine Transferase, encoded by CPT2.
- CoA + (6Z,9Z,12Z,15Z,18Z)-tetracosapentaenoylcarnitine <-> L-carnitine + (6Z,9Z,12Z,15Z,18Z)-tetracosapentaenoyl-CoA in the mitochondria. Carnitine Transferase, encoded by CPT2.
- CoA + (9Z,12Z,15Z,18Z)-tetracosatetraenoylcarnitine <-> L-carnitine + (9Z,12Z,15Z,18Z)-tetracosatetraenoyl-CoA in the mitochondria. Carnitine Transferase (EC 3.6.1.15), encoded by CPT2.
- L-carnitine [mitochondria] + propanoyl-CoA [cytosol] -> L-carnitine [cytosol] + propanoyl-CoA [mitochondria]. Active Transport, no gene assigned. PMID 12133002, 4475632, 5810070. Closed in the default model.
- L-carnitine + (2E)-hexadecenoyl-CoA <-> CoA + hexadecenoylcarnitine(9) in the cytosol. Carnitine O-Palmitoyltransferase (EC 2.3.1.21), encoded by CPT1A or CPT1C or CPT1B.
- hexadecenoylcarnitine(9) [cytosol] <-> hexadecenoylcarnitine(9) [mitochondria]. C161 Transport into the Mitochondria (EC 2.3.1.21), encoded by SLC25A20.
- L-carnitine + oleoyl-CoA -> CoA + octadecenoylcarnitine(5) in the cytosol. Transport of Octadecenoyl Coenzyme A into Mitochondrial Matrix (EC 2.3.1.21), encoded by CPT1A or CPT1C or CPT1B. PMID 1988962. Closed in the default model.
- octadecenoylcarnitine(5) [cytosol] <-> octadecenoylcarnitine(5) [mitochondria]. C181 Transport into the Mitochondria (EC 2.3.1.21), encoded by SLC25A20. PMID 14598172.
- CoA + octadecenoylcarnitine(5) -> L-carnitine + oleoyl-CoA in the mitochondria. Transport of Octadecenoyl Coenzyme A into Mitochondrial Matrix (EC 2.3.1.21), encoded by CPT2. PMID 1528846, 1988962. Closed in the default model.
- CoA + 11-Octadecenoyl Carnitine <-> L-carnitine + 11-Octadecenoyl Coenzyme A in the mitochondria. Transport of 11-Octadecenoyl Carnitine into the Mitochondrial Matrix, encoded by CPT2.
- 5 CoA + 4 FAD + 5 H2O + 5 NAD+ + 11-Octadecenoyl Coenzyme A -> 5 acetyl-CoA + 4 FADH2 + 5 H+ + 5 NADH + octanoyl-CoA in the mitochondria. Beta Oxidation Fatty Acid (EC 4.2.1.74), encoded by ACADM or ACADS.
- CoA + FAD + H2O + NAD+ + 11-Octadecenoyl Coenzyme A -> acetyl-CoA + FADH2 + H+ + NADH + palmitoleoyl-CoA in the mitochondria. Fatty Acid Beta Oxidation (C18:1->C16:1), Mitochondrial, encoded by ACADVL and HADHA and HADHB. PMID 20195903, 20490924, 17143551.
- 4 CoA + 3 FAD + 4 H2O + 4 NAD+ + palmitoleoyl-CoA -> 4 acetyl-CoA + 3 FADH2 + 4 H+ + 4 NADH + octanoyl-CoA in the mitochondria. Beta Oxidation Fatty Acid (EC 4.2.1.74), encoded by ACADM or ACADS.
- CoA + FAD + H2O + NAD+ + palmitoleoyl-CoA -> acetyl-CoA + FADH2 + H+ + NADH + 7-Tetradecenoyl Coenzyme A in the mitochondria. Fatty Acid Beta Oxidation (C16:1->C14:1), Mitochondrial, encoded by ACADVL and HADHA and HADHB. PMID 20195903, 20490924, 17143551.
- CoA + FAD + H2O + NAD+ + 7-Tetradecenoyl Coenzyme A -> acetyl-CoA + FADH2 + H+ + NADH + 5-Dodecenoyl Coenzyme A in the mitochondria. Fatty Acid Beta Oxidation (C14:1->C12:1), Mitochondrial, encoded by ACADVL and HADHA and HADHB. PMID 20195903, 20490924, 17143551.
- CoA + FAD + H2O + NAD+ + 5-Dodecenoyl Coenzyme A -> acetyl-CoA + FADH2 + H+ + NADH + trans-3-decenoyl-CoA in the mitochondria. Fatty Acid Beta Oxidation (C12:1->C10:1), Mitochondrial, encoded by ACADM and ECHS1 and HADH and ACAA2. PMID 20195903, 20490924, 17143551.
- FAD + H2O + 7-Tetradecenoyl Coenzyme A -> FADH2 + 3-Hydroxy Tetradecenoyl-7 Coenzyme A in the mitochondria. Fatty Acid Beta Oxidation (C14:1->C14:1Oh), Mitochondrial, encoded by ACADVL and HADHA. PMID 21281499.
- 3-Hydroxy Tetradecenoyl-7 Coenzyme A [mitochondria] <-> 3-Hydroxy Tetradecenoyl-7 Coenzyme A [cytosol]. Transport of 3-Hydroxytetradecenoyl Coenzyme A from Mitochondria into Cytosol, encoded by DBI. PMID 20511713, 11859412, 16908521, 8001684.
- L-carnitine + 3-Hydroxy Tetradecenoyl-7 Coenzyme A <-> CoA + 3-Hydroxy Tetradecenoyl-7-Carnitine in the cytosol. Production of 3-Hydroxytetradecenoyl Carnitine, encoded by CPT1A or CPT1C or CPT1B. PMID 21281499.
- 3-Hydroxy Tetradecenoyl-7-Carnitine [cytosol] -> 3-Hydroxy Tetradecenoyl-7-Carnitine [extracellular]. Excretion of 3-Hydroxy Tetradecenoyl-7-Carnitine, no gene assigned. PMID 21281499. Closed in the default model.
- FAD + H2O + palmitoleoyl-CoA -> FADH2 + 3-Hydroxyhexadecenoyl Coenzyme A in the mitochondria. Production of 3-Hydroxyhexadecenoylcoa, encoded by ACADVL and HADHA. PMID 9510849, 10657369.
- 3-Hydroxyhexadecenoyl Coenzyme A [mitochondria] <-> 3-Hydroxyhexadecenoyl Coenzyme A [cytosol]. Transport of 3-Hydroxyhexadecenoylcoa from Mitochondria into the Cytosol, encoded by DBI. PMID 20511713, 11859412, 16908521, 8001684.
- L-carnitine + 3-Hydroxyhexadecenoyl Coenzyme A <-> CoA + 3-Hydroxyhexadecenoylcarnitine in the cytosol. Production of 3-Hydroxyhexadecenoylcarnitine, encoded by CPT1A or CPT1C or CPT1B. PMID 15794660.
- 3-Hydroxyhexadecenoylcarnitine [cytosol] -> 3-Hydroxyhexadecenoylcarnitine [extracellular]. Transport of 3-Hydroxyhexadecenoyl Carnitine into Extra Cellular Space, no gene assigned. PMID 19720082. Closed in the default model.
- 5 CoA + 4 FAD + 5 H2O + 5 NAD+ + oleoyl-CoA -> 5 acetyl-CoA + 4 FADH2 + 5 H+ + 5 NADH + octanoyl-CoA in the mitochondria. Beta Oxidation Fatty Acid (EC 4.2.1.74), encoded by ACADM or ACADS.
- CoA + octadecenoylcarnitine(5) -> L-carnitine + oleoyl-CoA in the cytosol. Carnitine Octadecenoyl Transferase, no gene assigned. PMID 21749716. Closed in the default model.
- L-carnitine + linolenoyl-CoA <-> CoA + Alpha-Linolenyl Carnitine in the cytosol. Carnitine O-Palmitoyltransferase (EC 2.3.1.21), encoded by CPT1A or CPT1C or CPT1B.
- Alpha-Linolenyl Carnitine [cytosol] <-> Alpha-Linolenyl Carnitine [mitochondria]. Transport into the Mitochondria (Carnitine), encoded by SLC25A20.
- decanoyl-CoA + L-carnitine <-> CoA + Decanoyl Carnitine in the cytosol. Production of Decanoylcarnitine, encoded by CPT1A or CPT1C or CPT1B. PMID 18767270, 18075239.
- Decanoyl Carnitine [cytosol] -> Decanoyl Carnitine [extracellular]. Transport of Decanoyl Carnitine into Extra Cellular Space, no gene assigned. PMID 19720082. Closed in the default model.
- L-carnitine + Sebacoyl Coenzyme A -> CoA + Sebacoyl Carnitine in the cytosol. Production of Sebacoylcarnitine, encoded by CPT1A or CPT1C or CPT1B. PMID 20173117. Closed in the default model.
- Sebacoyl Carnitine [peroxisome] <-> Sebacoyl Carnitine [cytosol]. Transport of Sebacoyl Carnitine into Cytosol, encoded by SLC25A20. PMID 18264800.
- Sebacoyl Carnitine [cytosol] -> Sebacoyl Carnitine [extracellular]. Transport of Sebacoyl Carnitine into Extra Cellular Space, no gene assigned. PMID 6959231, 3119938. Closed in the default model.
- L-carnitine + (S)-hydroxydecanoyl-CoA <-> CoA + 3-Hydroxydecanoylcarnitine in the cytosol. Production of 3-Ohdecanoylcarnitinec, encoded by CPT1A or CPT1C or CPT1B. PMID 10657396, 15794660.
- 3-Hydroxydecanoylcarnitine [cytosol] -> 3-Hydroxydecanoylcarnitine [extracellular]. Transport of 3-Hydroxydecanoyl Carnitine into Extra Cellular Space, no gene assigned. PMID 19720082.
- lauroyl-CoA + L-carnitine -> CoA + Lauroyl Carnitine in the cytosol. Production of Dodecanoylcarnitine, encoded by CPT1A or CPT1C or CPT1B. PMID 12828998, 9498103, 3955080. Closed in the default model.
- Lauroyl Carnitine [cytosol] -> Lauroyl Carnitine [extracellular]. Transport of Lauroyl Carnitine into Extra Cellular Space, no gene assigned. PMID 21463612, 12828998, 9498103, 20026021. Closed in the default model.
- L-carnitine + (S)-3-hydroxydodecanoyl-CoA <-> CoA + 3-Hydroxydodecanoylcarnitine in the cytosol. Production of 3-Ohdodecanoylcarnitinec, encoded by CPT1A or CPT1C or CPT1B. PMID 10657396, 15794660.
- 3-Hydroxydodecanoylcarnitine [cytosol] -> 3-Hydroxydodecanoylcarnitine [extracellular]. Transport of 3-Hydroxydodecanoyl Carnitine into Extra Cellular Space, no gene assigned. PMID 15535801. Closed in the default model.
- L-carnitine + myristoyl-CoA -> CoA + tetradecanoylcarnitine in the cytosol. Production of Myristoylcarnitine, encoded by CPT1A or CPT1C or CPT1B. PMID 19137688, 15653102, 12403251. Closed in the default model.
- L-carnitine + Tetradecadienoyl Coenzyme A -> CoA + Tetradecadienoyl Carnitine in the cytosol. Production of Tetradecadienoylcarnitine, encoded by CPT1A or CPT1C or CPT1B. PMID 11433098. Closed in the default model.
- Tetradecadienoyl Carnitine [cytosol] -> Tetradecadienoyl Carnitine [extracellular]. Transport of Tetradecadienoyl Carnitine into Extra Cellular Space, no gene assigned. PMID 19720082. Closed in the default model.
- L-carnitine + 3-Hydroxy Trans5,8Tetradecadienoyl Coenzyme A <-> CoA + 3-Hydroxy Trans5,8Tetradecadienoyl Carnitine in the cytosol. Production of 3-Hydroxytetradeca Dienoyl Carnitine, encoded by CPT1A or CPT1C or CPT1B. PMID 21281499.
- 3-Hydroxy Trans5,8Tetradecadienoyl Carnitine [cytosol] -> 3-Hydroxy Trans5,8Tetradecadienoyl Carnitine [extracellular]. Excretion of 3-Hydroxy Trans5,8Tetradecadienoyl Carnitine, no gene assigned. PMID 21281499. Closed in the default model.
- L-carnitine + (S)-3-hydroxytetradecanoyl-CoA <-> CoA + 3-Hydroxy-Tetradecanoyl Carnitine in the cytosol. Production of 3-Hydroxytetradecanoylcarnitine, encoded by CPT1A or CPT1C or CPT1B. PMID 15896654.
- 3-Hydroxy-Tetradecanoyl Carnitine [cytosol] -> 3-Hydroxy-Tetradecanoyl Carnitine [extracellular]. Transport of 3-Hydroxy-Tetradecanoyl Carnitine into Extra Cellular Space, no gene assigned. PMID 20583174. Closed in the default model.
- L-carnitine + 3-Hydroxy Trans7,10-Hexadecadienoyl Coenzyme A <-> CoA + 3-Hydroxy Trans7,10-Hexadecadienoyl Carnitine in the cytosol. Production of 3-Hydroxy Hexadecadienoyl Carnitine, encoded by CPT1A or CPT1C or CPT1B. PMID 21281499.
- 3-Hydroxy Trans7,10-Hexadecadienoyl Carnitine [cytosol] -> 3-Hydroxy Trans7,10-Hexadecadienoyl Carnitine [extracellular]. Excretion of 3-Hydroxy Trans7,10-Hexadecadienoyl Carnitine, no gene assigned. PMID 21281499.
- L-carnitine + Hexadecanedioyl Coenzyme A <-> CoA + Hexadecanedioic Acid Mono-L-Carnitine Ester in the cytosol. Production of Hexadecanedioylcarnitine, encoded by CPT1A or CPT1C or CPT1B. PMID 20173117.
- Hexadecanedioic Acid Mono-L-Carnitine Ester [cytosol] -> Hexadecanedioic Acid Mono-L-Carnitine Ester [extracellular]. Transport of Hexadecanedioic Acid Mono-L-Carnitine Ester into Extra Cellular Space, no gene assigned. PMID 2064600. Closed in the default model.
- L-carnitine + 3-Hydroxyhexadecanoyl Coenzyme A <-> CoA + 3-Hydroxyhexadecanoylcarnitine in the cytosol. Production of 3-Hydroxyhexadecanoylcarnitinec, encoded by CPT1A or CPT1C or CPT1B. PMID 15794660.
- 3-Hydroxyhexadecanoylcarnitine [cytosol] -> 3-Hydroxyhexadecanoylcarnitine [extracellular]. Transport of 3-Hydroxyhexadecanoyl Carnitine into Extra Cellular Space, no gene assigned. PMID 19720082. Closed in the default model.
- L-carnitine + 3-Hydroxyoctadecadienoyl Coenzyme A <-> CoA + 3-Hydroxyoctadecadienoylcarnitine in the cytosol. Production of 3-Hydroxyoctadecadienoylcarnitine, encoded by CPT1A or CPT1C or CPT1B. PMID 15794660.
- 3-Hydroxyoctadecadienoylcarnitine [cytosol] -> 3-Hydroxyoctadecadienoylcarnitine [extracellular]. Transport of 3-Hydroxyoctadecadienoyl Carnitine into Extra Cellular Space, no gene assigned. Closed in the default model.
- L-carnitine + (S)-3-Hydroxyoctadecanoyl Coenzyme A <-> CoA + 3-Hydroxyoctadecanoyl Carnitine in the cytosol. Production of 3-Hydroxyoctadecanoylcarnitine, encoded by CPT1A or CPT1C or CPT1B. PMID 7977144.
- 3-Hydroxyoctadecanoyl Carnitine [cytosol] -> 3-Hydroxyoctadecanoyl Carnitine [extracellular]. Transport of 3-Hydroxyoctadecanoyl Carnitine into Extra Cellular Space, no gene assigned. PMID 19720082. Closed in the default model.
- L-carnitine + (R)-3-hydroxybutanoyl-CoA <-> CoA + 3-Hydroxy Butyryl Carnitine in the cytosol. Production of 3-Hydroxybytyryl Carnitinec, encoded by CPT1A or CPT1C or CPT1B. PMID 17442642.
- 3-Hydroxy Butyryl Carnitine [cytosol] -> 3-Hydroxy Butyryl Carnitine [extracellular]. Transport of 3-Hydroxy Butyryl Carnitine into Extra Cellular Space, no gene assigned. PMID 20157782, 17347912, 11489939. Closed in the default model.
- L-carnitine + isovaleryl-CoA <-> CoA + Isovaleryl Carnitine in the cytosol. Production of Isovalerylcarnitine, encoded by CPT1A or CPT1C or CPT1B. PMID 20807522, 20591710.
- Isovaleryl Carnitine [cytosol] -> Isovaleryl Carnitine [extracellular]. Transport of Isovaleryl Carnitine into the Extra Cellular Space, no gene assigned. PMID 19720082. Closed in the default model.
- L-carnitine + tiglyl-CoA <-> CoA + Tiglyl Carnitine in the cytosol. Production of Tiglylcarnitine, encoded by CPT1A or CPT1C or CPT1B. PMID 8930414, 14518824.
- Tiglyl Carnitine [cytosol] -> Tiglyl Carnitine [extracellular]. Transport of Tiglyl Carnitine into the Extra Cellular Fluid, no gene assigned. PMID 20157782. Closed in the default model.
- hexanoyl-CoA + L-carnitine -> CoA + Hexanoyl Carnitine in the cytosol. Production of Hexanoylcarnitine, encoded by CPT1A or CPT1C or CPT1B. PMID 8214594, 8496747, 8491807. Closed in the default model.
- Hexanoyl Carnitine [cytosol] -> Hexanoyl Carnitine [extracellular]. Transport of Hexanoyl Carnitine into the Extra Cellular Fluid, no gene assigned. PMID 19720082. Closed in the default model.
- L-carnitine + Adipoyl Coenzyme A -> CoA + Adipoyl Carnitine in the cytosol. Production of Adipoylcarnitine, encoded by CPT1A or CPT1C or CPT1B. Closed in the default model.
- Adipoyl Carnitine [peroxisome] <-> Adipoyl Carnitine [cytosol]. Transport of Adipoyl Carnitine into Cytosol, encoded by SLC25A20. PMID 18264800.
- Adipoyl Carnitine [cytosol] -> Adipoyl Carnitine [extracellular]. Transport of Adipoyl Carnitine into the Extra Cellular Fluid, no gene assigned. PMID 19720082. Closed in the default model.
- L-carnitine + Suberyl Coenzyme A -> CoA + Suberyl Carnitine in the cytosol. Production of Suberylcarnitine, encoded by CPT1A or CPT1C or CPT1B. Closed in the default model.
- Suberyl Carnitine [cytosol] -> Suberyl Carnitine [extracellular]. Transport of Suberyl Carnitine into the Extra Cellular Space, no gene assigned. PMID 6959231. Closed in the default model.
- Suberyl Carnitine [peroxisome] <-> Suberyl Carnitine [cytosol]. Transport of Suberyl Carnitine into Cytosol, encoded by SLC25A20. PMID 18264800.
- L-carnitine + Dodecanedioyl Coenzyme A -> CoA + Dodecanedioyl Carnitine in the cytosol. Formation of Dodecanedioyl Carnitine, encoded by CPT1A or CPT1C or CPT1B. PMID 16146704. Closed in the default model.
- Dodecanedioyl Carnitine [cytosol] -> Dodecanedioyl Carnitine [extracellular]. Excretion of Dodecanedioyl Carnitine, no gene assigned. PMID 16146704. Closed in the default model.
- Dodecanedioyl Carnitine [peroxisome] <-> Dodecanedioyl Carnitine [cytosol]. Transport of Dodecanedioyl Carnitine into Cytosol, encoded by SLC25A20. PMID 18264800.
- L-carnitine + malonyl-CoA -> CoA + Malonyl Carnitine in the cytosol. Malonylcoa->Malonylcarnitine, encoded by CPT1A or CPT1C or CPT1B. PMID 12651823, 18192268. Closed in the default model.
- Malonyl Carnitine [cytosol] -> Malonyl Carnitine [extracellular]. Transport of Malonyl Carnitine into Extra Cellular Space, no gene assigned. PMID 19720082. Closed in the default model.
- L-carnitine + succinyl-CoA <-> CoA + Succinyl Carnitine in the cytosol. Succ->C4Dcc, encoded by CPT1A or CPT1C or CPT1B. PMID 15060085.
- Succinyl Carnitine [peroxisome] <-> Succinyl Carnitine [cytosol]. Transport of Succinyl Carnitine into Cytosol, encoded by SLC25A20. PMID 18264800.
- Succinyl Carnitine [cytosol] -> Succinyl Carnitine [extracellular]. Transport of Succinyl Carnitine into the Extra Cellular Space, no gene assigned. PMID 9266369. Closed in the default model.
- H+ + L-carnitine + glutaryl-CoA <-> CoA + Glutaryl Carnitine in the cytosol. Production of Glutaryl Carnitine, encoded by CPT1A or CPT1C or CPT1B. PMID 16602100.
- Glutaryl Carnitine [cytosol] -> Glutaryl Carnitine [extracellular]. Transport of Glutaryl Carnitine into the Extra Cellular Fluid, no gene assigned. PMID 19720082. Closed in the default model.
- L-carnitine + 3-Hydroxyisovaleryl Coenzyme A <-> CoA + 3-Hydroxy-Isovaleryl Carnitine in the cytosol. (3-Hydroxyisovalerylcoa->3-Hydroxyisovalerylcarnitine), encoded by CPT1A or CPT1C or CPT1B. PMID 8582058.
- 3-Hydroxy-Isovaleryl Carnitine [cytosol] -> 3-Hydroxy-Isovaleryl Carnitine [extracellular]. Transport of 3-Hydroxy-Isovaleryl Carnitine into Extra Cellular Space, no gene assigned. PMID 19720082. Closed in the default model.
- L-carnitine + 11-Octadecenoyl Coenzyme A <-> CoA + 11-Octadecenoyl Carnitine in the cytosol. Transport of 11-Octadecenoyl Carnitine into the Mitochondrial Matrix, encoded by CPT1A or CPT1C or CPT1B.
- 11-Octadecenoyl Carnitine [cytosol] <-> 11-Octadecenoyl Carnitine [mitochondria]. Transport of 11-Octadecenoyl Carnitine into the Mitochondrial Matrix, encoded by SLC25A20.
- 5 CoA + 2 FAD + 5 H2O + linolenoyl-CoA + 5 NAD+ -> 5 acetyl-CoA + 2 FADH2 + 5 H+ + 5 NADH + octanoyl-CoA in the mitochondria. Beta Oxidation of Fatty Acid (EC 4.2.1.74), encoded by ACADM or ACADS.
- CoA + FAD + H2O + linolenoyl-CoA + NAD+ -> acetyl-CoA + FADH2 + H+ + NADH + 7,10,13-Hexadecatrienoyl Coenzyme A in the mitochondria. Fatty Acid Beta Oxidation (C18:3->C16:3), Mitochondrial, encoded by ACADVL and HADHA and HADHB. PMID 20195903, 20490924, 17143551.
- CoA + FAD + H2O + NAD+ + 7,10,13-Hexadecatrienoyl Coenzyme A -> acetyl-CoA + FADH2 + H+ + NADH + 5,8,11-Tetradecatrienoyl Coenzyme A in the mitochondria. Fatty Acid Beta Oxidation (C16:3->C14:3), Mitochondrial, encoded by ACADVL and HADHA and HADHB. PMID 20195903, 20490924, 17143551.
- CoA + FAD + H2O + NAD+ + 5,8,11-Tetradecatrienoyl Coenzyme A -> acetyl-CoA + FADH2 + H+ + NADH + 3,6,9-Dodecatrienoyl Coenzyme A in the mitochondria. Fatty Acid Beta Oxidation (C14:3->C12:3), Mitochondrial, encoded by ACADVL and HADHA and HADHB. PMID 20195903, 20490924, 17143551.
- 3,6,9-Dodecatrienoyl Coenzyme A -> 2,6,9-Dodecatrienoyl Coenzyme A in the mitochondria. Isomerization (C12:3), Mitochondrial, encoded by ECI1. PMID 15351645.
- CoA + H2O + NAD+ + 2,6,9-Dodecatrienoyl Coenzyme A -> acetyl-CoA + H+ + NADH + 4,7-Decadienoyl Coenzyme A in the mitochondria. Fatty Acid Beta Oxidation (C12:3->C10:2), Mitochondrial, encoded by ECHS1 and HADH and ACAA2. PMID 20195903, 20490924, 17143551.
- FAD + 4,7-Decadienoyl Coenzyme A -> FADH2 + 2,4,7-Decatrienoyl Coenzyme A in the mitochondria. Fatty Acid Beta Oxidation (C10:2->C10:3), Mitochondrial, encoded by ACADM. PMID 15337167.
- H+ + NADPH + 2,4,7-Decatrienoyl Coenzyme A -> NADP+ + 3,7-Decadienoyl Coenzyme A in the mitochondria. Fatty Acid Beta Oxidation (C10:3->C10:2), Mitochondrial, encoded by DECR1. PMID 7818482.
- 3,7-Decadienoyl Coenzyme A -> 2,7-Decadienoyl Coenzyme A in the mitochondria. Isomerization (C10:2), Mitochondrial, encoded by ECI1. PMID 15351645.
- CoA + H2O + NAD+ + 2,7-Decadienoyl Coenzyme A -> acetyl-CoA + H+ + NADH + 5-Octenoyl Coenzyme A in the mitochondria. Fatty Acid Beta Oxidation (C10:2->C8:1), Mitochondrial, encoded by ECHS1 and HADH and ACAA2. PMID 20195903, 20490924, 17143551.
- CoA + FAD + H2O + NAD+ + 5-Octenoyl Coenzyme A -> acetyl-CoA + FADH2 + H+ + NADH + 3-Hexenoyl Coenzyme A in the mitochondria. Fatty Acid Beta Oxidation (C8:1->C6:1), Mitochondrial, encoded by ACADM and ECHS1 and HADH and ACAA2. PMID 20195903, 20490924, 17143551.
- 3-Hexenoyl Coenzyme A -> (2E)-hexenoyl-CoA in the mitochondria. Isomerization (C6:1), Mitochondrial, encoded by ECI1. PMID 15351645.
- H2O + 7,10,13-Hexadecatrienoyl Coenzyme A -> CoA + H+ + (Z,Z,Z)-7,10,13-Hexadecatrienoic Acid in the mitochondria. Hydrolysis of 7, 10, 13-Hexadecatrienoylcoa to 7, 10, 13-Hexadecatrienoic Acid (EC 3.1.2.2), encoded by ACOT7 or ACOT8 or ACOT13 or ACOT2. PMID 11755680. Closed in the default model.
- ATP + CoA + Phytanate <-> AMP + phytanoyl-CoA + PPi in the cytosol. Fatty-Acid- Coenzyme A Ligase (EC 6.2.1.3), encoded by SLC27A2.
- ATP + CoA + butyrate -> AMP + butyryl-CoA + PPi in the mitochondria. Fatty-Acid- Coenzyme A Ligase (Butanoate), Mitochondrial (EC 6.2.1.2), encoded by ACSM1. PMID 11470804, 3297476.
- 7 CoA + 7 FAD + 7 H2O + heptadecanoyl-CoA + 7 NAD+ -> 7 acetyl-CoA + 7 FADH2 + 7 H+ + 7 NADH + propanoyl-CoA in the mitochondria. Beta Oxidation of Long Chain Fatty Acid (Odd Chain) (EC 1.3.99.3), encoded by ACADM. PMID 2565344.
- 5 CoA + 3 FAD + 5 H2O + linoleoyl-CoA + 5 NAD+ -> 5 acetyl-CoA + 3 FADH2 + 5 H+ + 5 NADH + octanoyl-CoA in the mitochondria. Beta Oxidation of Fatty Acid (EC 4.2.1.74), encoded by ACADM or ACADS.
- (6Z,9Z)-octadecadienoyl-CoA + 5 CoA + 3 FAD + 5 H2O + 5 NAD+ -> 5 acetyl-CoA + 3 FADH2 + 5 H+ + 5 NADH + octanoyl-CoA in the mitochondria. Beta Oxidation of Fatty Acid (EC 4.2.1.74), encoded by ACADM or ACADS.
- CoA + eicosanoyl-CoA + FAD + H2O + NAD+ -> acetyl-CoA + FADH2 + H+ + NADH + stearoyl-CoA in the mitochondria. Beta Oxidation of Long Chain Fatty Acid (EC 4.2.1.74), encoded by ACADM or ACADS.
- CoA + FAD + H2O + NAD+ + stearoyl-CoA -> acetyl-CoA + FADH2 + H+ + NADH + palmitoyl-CoA in the mitochondria. Beta Oxidation of Long Chain Fatty Acid (EC 1.3.99.3), encoded by ACADM or ACADS. PMID 2565344, 3035565.
- 7 CoA + 7 FAD + 7 H2O + 7 NAD+ + palmitoyl-CoA -> 8 acetyl-CoA + 7 FADH2 + 7 H+ + 7 NADH in the mitochondria. Beta Oxidation of Long Chain Fatty Acid (EC 1.3.99.3), encoded by ACADM or ACADS. PMID 2565344, 3035565.
- 4 CoA + 4 FAD + 4 H2O + 4 NAD+ + palmitoyl-CoA -> 4 acetyl-CoA + 4 FADH2 + 4 H+ + 4 NADH + octanoyl-CoA in the mitochondria. Beta Oxidation of Long Chain Fatty Acid (EC 4.2.1.74), encoded by ACADM or ACADS.
- palmitoyl-CoA + ubiquinone -> (2E)-hexadecenoyl-CoA + ubiquinol in the mitochondria. Palmitoyl Coenzyme A:Oxygen 2-Oxidoreductase (EC 1.3.99.3), encoded by ACADVL or ACOX3 or ACADL or ACADM or ACOX1. PMID 17603022, 1774065, 3597357, 6240978, 7876265. Closed in the default model.
- CoA + FAD + H2O + NAD+ + palmitoyl-CoA -> acetyl-CoA + FADH2 + H+ + myristoyl-CoA + NADH in the mitochondria. Fatty Acid Beta Oxidation (C16->C14), Mitochondrial, encoded by ACADVL and HADHA and HADHB. PMID 20195903, 20490924, 17143551.
- 6 CoA + 6 FAD + 6 H2O + myristoyl-CoA + 6 NAD+ -> 7 acetyl-CoA + 6 FADH2 + 6 H+ + 6 NADH in the mitochondria. Beta Oxidation of Long Chain Fatty Acid (EC 1.3.99.3), encoded by ACADM or ACADS. PMID 2565344.
- myristoyl-CoA + NADP+ <-> (2E)-tetradecenoyl-CoA + H+ + NADPH in the mitochondria. Trans-Tetradec-2-Enoyl Coenzyme A Reductase (EC 1.3.1.38), encoded by PECR or MECR. PMID 12654921.
- myristoyl-CoA + ubiquinone -> (2E)-tetradecenoyl-CoA + ubiquinol in the mitochondria. Acyl-CoA Oxidase (EC 1.3.3.6), encoded by ACOX3 or ACOX1. PMID 17603022, 1774065, 3597357, 6240978, 7876265. Closed in the default model.
- CoA + FAD + H2O + myristoyl-CoA + NAD+ -> acetyl-CoA + FADH2 + H+ + lauroyl-CoA + NADH in the mitochondria. Fatty Acid Beta Oxidation (C14->C12), Mitochondrial, encoded by ACADVL and HADHA and HADHB. PMID 20195903, 20490924, 17143551.
- lauroyl-CoA + NADP+ <-> (2E)-dodecenoyl-CoA + H+ + NADPH in the mitochondria. Trans-Dodec-2-Enoyl Coenzyme A Reductase (EC 1.3.1.38), encoded by PECR or MECR. PMID 12654921.
- lauroyl-CoA + ubiquinone -> (2E)-dodecenoyl-CoA + ubiquinol in the mitochondria. Acyl-CoA Oxidase (EC 1.3.3.6), encoded by ACOX3 or ACOX1. PMID 17603022, 1774065, 3597357, 6240978, 7876265. Closed in the default model.
- CoA + FAD + H2O + lauroyl-CoA + NAD+ -> acetyl-CoA + decanoyl-CoA + FADH2 + H+ + NADH in the mitochondria. Fatty Acid Beta Oxidation (C12->C10), Mitochondrial, encoded by ACADM and ECHS1 and HADH and ACAA2. PMID 20195903, 20490924, 17143551.
- decanoyl-CoA + NADP+ <-> (2E)-decenoyl-CoA + H+ + NADPH in the mitochondria. Trans-Dec-2-Enoyl Coenzyme A Reductase (EC 1.3.1.38), encoded by PECR or MECR. PMID 12654921.
- (2E)-decenoyl-CoA + CoA + H2O + NAD+ -> acetyl-CoA + H+ + NADH + octanoyl-CoA in the mitochondria. Fatty Acid Beta Oxidation (C10:1->C8), Mitochondrial, encoded by ECHS1 and HADH and ACAA2. PMID 20195903, 20490924, 17143551.
- decanoyl-CoA + ubiquinone -> (2E)-decenoyl-CoA + ubiquinol in the mitochondria. Acyl-CoA Oxidase (EC 1.3.3.6), encoded by ACOX3 or ACOX1. PMID 17603022, 1774065, 3597357, 6240978, 7876265. Closed in the default model.
- decanoyl-CoA + FAD + H2O -> (S)-hydroxydecanoyl-CoA + FADH2 in the mitochondria. Fatty Acid Beta Oxidation (C10->Ohc10), Mitochondrial, encoded by ACADM and ECHS1. PMID 1730577, 1912723, 7318031.
- (S)-hydroxydecanoyl-CoA [mitochondria] <-> (S)-hydroxydecanoyl-CoA [cytosol]. Transport of (S)-3-Hydroxydecanoyl Coenzyme A from Mitochondria into the Cytosol, encoded by DBI. PMID 20511713, 11859412, 16908521, 8001684.
- CoA + decanoyl-CoA + FAD + H2O + NAD+ -> acetyl-CoA + FADH2 + H+ + NADH + octanoyl-CoA in the mitochondria. Fatty Acid Beta Oxidation (C10->C8), Mitochondrial, encoded by ACADM and ECHS1 and HADH and ACAA2. PMID 20195903, 20490924, 17143551.
- FAD + H2O + lauroyl-CoA -> (S)-3-hydroxydodecanoyl-CoA + FADH2 in the mitochondria. Fatty Acid Beta Oxidation (C12->Ohc12), Mitochondrial, encoded by ACADM and ECHS1. PMID 1730577.
- (S)-3-hydroxydodecanoyl-CoA [mitochondria] <-> (S)-3-hydroxydodecanoyl-CoA [cytosol]. Transport of (S)-3-Hydroxydodecanoyl Coenzyme A from Mitochondria into the Cytosol, encoded by DBI. PMID 20511713, 11859412, 16908521, 8001684.
- FAD + H2O + myristoyl-CoA -> (S)-3-hydroxytetradecanoyl-CoA + FADH2 in the mitochondria. Fatty Acid Beta Oxidation (C14->C14Oh), Mitochondrial, encoded by ACADVL and HADHA. PMID 11427448.
- (S)-3-hydroxytetradecanoyl-CoA [mitochondria] <-> (S)-3-hydroxytetradecanoyl-CoA [cytosol]. Transport of (S)-3-Hydroxytetradecanoyl Coenzyme A from Mitochondria into the Cytosol, encoded by DBI. PMID 20511713, 11859412, 16908521, 8001684.